No description (dengxiao01/model_contorl): Tyrosine, Tryptophan, and Phenylalanine Metabolism
Organism: Prochlorococcus marinus subsp. marinus str. CCMP1375
6 reactions and 6 genes.
The model file names no subsystems; reactions are grouped by the subsystem or pathway that their identifiers have in BiGG, VMH, KEGG or MetaCyc, so a group may be only a fragment of its pathway.

1. mnxr104379, EC 2.7.1.71
   3-phosphoshikimate + H(+) + ADP ⇌ ATP + shikimate  (generic compartment 1)
   Genes: aroK;Pro_0128

2. mnxr145290, EC 4.1.1.48
   CO2 + (1S,2R)-1-C-(indol-3-yl)glycerol 3-phosphate + H2O ⇌ 1-(2-carboxyphenylamino)-1-deoxy-D-ribulose 5-phosphate + H(+)  (generic compartment 1)
   Genes: trpC;Pro_1371

3. mnxr153354, EC 4.2.3.4
   7-phospho-2-dehydro-3-deoxy-D-arabino-heptonate ⇌ 3-dehydroquinate + phosphate  (generic compartment 1)
   Genes: aroB;Pro_1009

4. mnxr153359, EC 4.2.1.10
   3-dehydroshikimate + H2O ⇌ 3-dehydroquinate  (generic compartment 1)
   Genes: aroQ;Pro_0384

5. mnxr190678, EC 2.4.2.18
   5-phospho-alpha-D-ribose 1-diphosphate + anthranilate ⇌ diphosphate + N-(5-phospho-beta-D-ribosyl)anthranilate  (generic compartment 1)
   Genes: trpD;Pro_0744

6. mnxr96709, EC 4.2.3.5
   5-O-(1-carboxyvinyl)-3-phosphoshikimate ⇌ chorismate + phosphate  (generic compartment 1)
   Genes: aroC;Pro_0253

Genes: aroK;Pro_0128, trpC;Pro_1371, aroB;Pro_1009, aroQ;Pro_0384, trpD;Pro_0744, aroC;Pro_0253